Fructose and mannose metabolism in Saccharomyces cerevisiae S288C
Subsystem of Model Exported from COBRA Toolbox (hongzhonglu/yeast_GEM_multi_omics_analysis), a genome-scale metabolic model of Saccharomyces cerevisiae S288C. It holds 8 reactions and 9 genes.

- D-mannose 1-phosphate + GTP + H+ -> diphosphate + GDP-alpha-D-mannose in the cytoplasm. mannose-1-phosphate guanylyltransferase, encoded by PSA1 [YDL055C].
- D-mannose 1-phosphate <-> D-mannose 6-phosphate in the cytoplasm. phosphomannomutase, encoded by SEC53 [YFL045C].
- D-mannose 6-phosphate <-> D-fructose 6-phosphate in the cytoplasm. mannose-6-phosphate isomerase, encoded by PMI40 [YER003C]. alternative MetaNetX ID MNXR124423 (PR #220)
- ATP + D-fructose 6-phosphate -> ADP + beta-D-fructose 2,6-bisphosphate + H+ in the cytoplasm. 6-phosphofructo-2-kinase, encoded by PFK26 [YIL107C] or PFK27 [YOL136C].
- beta-D-fructose 2,6-bisphosphate + H2O -> D-fructose 6-phosphate + phosphate in the cytoplasm. fructose-2,6-bisphosphate 2-phosphatase, encoded by YLR345W or FBP26 [YJL155C].
- ATP + D-fructose 1-phosphate -> ADP + D-fructose 1,6-bisphosphate + H+ in the cytoplasm. fructose-1-phosphate kinase, no gene assigned.
- ATP + beta-D-Fructose 6-phosphate -> ADP + beta-D-fructose 2,6-bisphosphate + H+ in the cytoplasm. ATP:D-fructose-6-phosphate 2-phosphotransferase, encoded by YLR345W. added after new annotation (PR #142)
- ATP + D-glyceraldehyde -> ADP + glyceraldehyde 3-phosphate + H+ in the cytoplasm. D-glyceraldehyde kinase, encoded by DAK1 [YML070W] or DAK2 [YFL053W]. New rxns from databases curation (PR #304)

Genes: PFK26, PFK27, YLR345W, FBP26, PSA1, PMI40, SEC53, DAK1, DAK2